A KEGG organism pathway
Organism: Cutibacterium acnes TypeIA2 P.acn17 (Prokaryotes > Bacteria > Actinomycetota > Cutibacterium)
Derived from the reference map by orthology, which does not show that the pathway is active here.
Only part of this genome's gene assignments is listed here. (part 1 of 6)

## Reaction sequence 1
1. Acetyl-CoA + Oxaloacetate <=> Citrate. Citrate + CoA <=> Acetyl-CoA + H2O + Oxaloacetate (R00351, EC 2.3.3.1). Catalysed by citrate synthase: TIA2EST22_07090, TIA2EST22_11135.
2. Citrate <=> Isocitrate. Citrate <=> cis-Aconitate + H2O (R01325, EC 4.2.1.3). Catalysed by aconitate hydratase: TIA2EST22_05280. Then: Isocitrate <=> cis-Aconitate + H2O (R01900, EC 4.2.1.3). Catalysed by aconitate hydratase: TIA2EST22_05280. Alternatively: Citrate <=> Isocitrate (R01324, EC 4.2.1.3). Catalysed by aconitate hydratase: TIA2EST22_05280.
3. Isocitrate <=> 2-Oxoglutarate. Isocitrate + NADP+ <=> Oxalosuccinate + NADPH + H+ (R01899, EC 1.1.1.42). Catalysed by isocitrate dehydrogenase: TIA2EST22_08535. Then: Oxalosuccinate <=> 2-Oxoglutarate + CO2 (R00268, EC 1.1.1.42). Catalysed by isocitrate dehydrogenase: TIA2EST22_08535. Alternatively: Isocitrate + NADP+ <=> 2-Oxoglutarate + CO2 + NADPH + H+ (R00267, EC 1.1.1.42). Catalysed by isocitrate dehydrogenase: TIA2EST22_08535.
4. 2-Oxoglutarate + Enzyme N6-(lipoyl)lysine => [Dihydrolipoyllysine-residue succinyltransferase] S-succinyldihydrolipoyllysine. 2-Oxoglutarate + Thiamin diphosphate <=> 3-Carboxy-1-hydroxypropyl-ThPP + CO2 (R00621, EC 1.2.4.2). Catalysed by multifunctional 2-oxoglutarate metabolism enzyme: kgd (TIA2EST22_06270). Then: 3-Carboxy-1-hydroxypropyl-ThPP + Enzyme N6-(lipoyl)lysine <=> [Dihydrolipoyllysine-residue succinyltransferase] S-succinyldihydrolipoyllysine + Thiamin diphosphate (R03316, EC 1.2.4.2). Catalysed by multifunctional 2-oxoglutarate metabolism enzyme: kgd. Alternatively: 2-Oxoglutarate + Enzyme N6-(lipoyl)lysine <=> [Dihydrolipoyllysine-residue succinyltransferase] S-succinyldihydrolipoyllysine + CO2 (R01700, EC 1.2.4.2). Catalysed by multifunctional 2-oxoglutarate metabolism enzyme: kgd.
5. [Dihydrolipoyllysine-residue succinyltransferase] S-succinyldihydrolipoyllysine => Succinyl-CoA + Enzyme N6-(dihydrolipoyl)lysine. Succinyl-CoA + Enzyme N6-(dihydrolipoyl)lysine <=> CoA + [Dihydrolipoyllysine-residue succinyltransferase] S-succinyldihydrolipoyllysine (R02570, EC 2.3.1.61). Catalysed by multifunctional 2-oxoglutarate metabolism enzyme: kgd.
6. Enzyme N6-(dihydrolipoyl)lysine <=> Enzyme N6-(lipoyl)lysine. Enzyme N6-(dihydrolipoyl)lysine + NAD+ <=> Enzyme N6-(lipoyl)lysine + NADH + H+ (R07618, EC 1.8.1.4). Catalysed by dihydrolipoyl dehydrogenase: TIA2EST22_06105.
  Alternative to steps 4-5: 2-Oxoglutarate <=> Succinyl-CoA. 2 Reduced ferredoxin + Succinyl-CoA + CO2 + 2 H+ <=> 2 Oxidized ferredoxin + 2-Oxoglutarate + CoA (R01197, EC 1.2.7.11, 1.2.7.3). Catalysed by 2-oxoglutarate/2-oxoacid ferredoxin oxidoreductase subunit alpha: TIA2EST22_09310; 2-oxoglutarate/2-oxoacid ferredoxin oxidoreductase subunit beta: TIA2EST22_09315.
7. Succinyl-CoA <=> Succinate. ATP + Succinate + CoA <=> ADP + Orthophosphate + Succinyl-CoA (R00405, EC 6.2.1.5). Catalysed by succinyl-CoA synthetase alpha subunit: TIA2EST22_08615; succinyl-CoA synthetase beta subunit: sucC (TIA2EST22_08620). Alternatively: Succinyl-CoA + Acetate <=> Acetyl-CoA + Succinate (R10343, EC 2.8.3.18). Catalysed by succinyl-CoA:acetate CoA-transferase: TIA2EST22_10040.
8. Succinate <=> Fumarate. Quinone + Succinate <=> Hydroquinone + Fumarate (R02164, EC 1.3.5.1). Catalysed by succinate dehydrogenase flavoprotein subunit: sdhA (TIA2EST22_04730), sdhA (TIA2EST22_07165); succinate dehydrogenase iron-sulfur subunit: TIA2EST22_04735, TIA2EST22_07160; succinate dehydrogenase cytochrome b subunit: TIA2EST22_04725, TIA2EST22_07170.
9. Fumarate <=> (S)-Malate. (S)-Malate <=> Fumarate + H2O (R01082, EC 4.2.1.2). Catalysed by fumarate hydratase, class II: fumC (TIA2EST22_11235).
10. (S)-Malate <=> Oxaloacetate. (S)-Malate + NAD+ <=> Oxaloacetate + NADH + H+ (R00342, EC 1.1.1.37). Catalysed by malate dehydrogenase: TIA2EST22_08545.

## Reaction sequence 2
1. beta-D-Glucose 6-phosphate <=> D-Glucono-1,5-lactone 6-phosphate. beta-D-Glucose 6-phosphate + NADP+ <=> D-Glucono-1,5-lactone 6-phosphate + NADPH + H+ (R02736, EC 1.1.1.363, 1.1.1.49). Catalysed by glucose-6-phosphate 1-dehydrogenase: TIA2EST22_07835. Alternatively: beta-D-Glucose 6-phosphate + NAD+ <=> D-Glucono-1,5-lactone 6-phosphate + NADH + H+ (R10907, EC 1.1.1.363). Catalysed by glucose-6-phosphate 1-dehydrogenase: TIA2EST22_07835.
2. D-Glucono-1,5-lactone 6-phosphate <=> 6-Phospho-D-gluconate. D-Glucono-1,5-lactone 6-phosphate + H2O <=> 6-Phospho-D-gluconate (R02035, EC 3.1.1.31). Catalysed by 6-phosphogluconolactonase: TIA2EST22_07845; 6-phosphogluconolactonase: TIA2EST22_07645.
3. 6-Phospho-D-gluconate <=> D-Ribulose 5-phosphate. 6-Phospho-D-gluconate + NADP+ <=> D-Ribulose 5-phosphate + CO2 + NADPH + H+ (R01528, EC 1.1.1.44). Catalysed by 6-phosphogluconate dehydrogenase: TIA2EST22_07990. Alternatively: 6-Phospho-D-gluconate + NAD+ <=> D-Ribulose 5-phosphate + CO2 + NADH + H+ (R10221, EC 1.1.1.343). Catalysed by 6-phosphogluconate dehydrogenase: TIA2EST22_07990.
4. D-Ribulose 5-phosphate <=> D-Xylulose 5-phosphate (R01529, EC 5.1.3.1). Catalysed by ribulose-phosphate 3-epimerase: TIA2EST22_05965.
5. From the product of step 3: D-Ribulose 5-phosphate <=> D-Ribose 5-phosphate. D-Ribose 5-phosphate <=> D-Ribulose 5-phosphate (R01056, EC 5.3.1.6). Catalysed by ribose 5-phosphate isomerase B: TIA2EST22_07960, TIA2EST22_11510.
6. D-Ribose 5-phosphate + D-Xylulose 5-phosphate <=> Sedoheptulose 7-phosphate + D-Glyceraldehyde 3-phosphate. Sedoheptulose 7-phosphate + D-Glyceraldehyde 3-phosphate <=> D-Ribose 5-phosphate + D-Xylulose 5-phosphate (R01641, EC 2.2.1.1). Catalysed by transketolase: TIA2EST22_11480.
7. Sedoheptulose 7-phosphate + D-Glyceraldehyde 3-phosphate <=> D-Erythrose 4-phosphate + D-Fructose 6-phosphate (R08575, EC 2.2.1.2). Catalysed by transaldolase: TIA2EST22_02245.
8. D-Erythrose 4-phosphate + D-Xylulose 5-phosphate <=> D-Fructose 6-phosphate + D-Glyceraldehyde 3-phosphate. D-Fructose 6-phosphate + D-Glyceraldehyde 3-phosphate <=> D-Erythrose 4-phosphate + D-Xylulose 5-phosphate (R01067, EC 2.2.1.1). Catalysed by transketolase: TIA2EST22_11480.
9. D-Fructose 6-phosphate <=> alpha-D-Glucose 6-phosphate. alpha-D-Glucose 6-phosphate <=> D-Fructose 6-phosphate (R13199, EC 5.3.1.9). Catalysed by glucose-6-phosphate isomerase: pgi (TIA2EST22_10400).
10. alpha-D-Glucose 6-phosphate <=> beta-D-Glucose 6-phosphate (R02739, EC 5.1.3.15, 5.3.1.9). Catalysed by glucose-6-phosphate 1-epimerase: TIA2EST22_10035; glucose-6-phosphate isomerase: pgi.

## Reaction sequence 3
1. 5-Phospho-alpha-D-ribose 1-diphosphate + L-Glutamine <=> 5-Phosphoribosylamine. 5-Phosphoribosylamine + Diphosphate + L-Glutamate <=> L-Glutamine + 5-Phospho-alpha-D-ribose 1-diphosphate + H2O (R01072, EC 2.4.2.14). Catalysed by amidophosphoribosyltransferase: TIA2EST22_09645.
2. 5-Phosphoribosylamine <=> 5'-Phosphoribosylglycinamide. ATP + 5-Phosphoribosylamine + Glycine <=> ADP + Orthophosphate + 5'-Phosphoribosylglycinamide (R04144, EC 6.3.4.13). Catalysed by phosphoribosylamine---glycine ligase: TIA2EST22_09755.
3. 5'-Phosphoribosylglycinamide <=> 5'-Phosphoribosyl-N-formylglycinamide. 10-Formyltetrahydrofolate + 5'-Phosphoribosylglycinamide <=> Tetrahydrofolate + 5'-Phosphoribosyl-N-formylglycinamide (R04325, EC 2.1.2.2). Catalysed by phosphoribosylglycinamide formyltransferase 1: purN (TIA2EST22_08585).
4. 5'-Phosphoribosyl-N-formylglycinamide <=> 2-(Formamido)-N1-(5'-phosphoribosyl)acetamidine. ATP + 5'-Phosphoribosyl-N-formylglycinamide + L-Glutamine + H2O <=> ADP + Orthophosphate + 2-(Formamido)-N1-(5'-phosphoribosyl)acetamidine + L-Glutamate (R04463, EC 6.3.5.3). Catalysed by phosphoribosylformylglycinamidine synthase subunit PurQ / glutaminase: TIA2EST22_09725; phosphoribosylformylglycinamidine synthase subunit PurL: TIA2EST22_09680.
5. 2-(Formamido)-N1-(5'-phosphoribosyl)acetamidine <=> Aminoimidazole ribotide. ATP + 2-(Formamido)-N1-(5'-phosphoribosyl)acetamidine <=> ADP + Orthophosphate + Aminoimidazole ribotide (R04208, EC 6.3.3.1). Catalysed by phosphoribosylformylglycinamidine cyclo-ligase: TIA2EST22_09640.
6. Aminoimidazole ribotide <=> 5-Carboxyamino-1-(5-phospho-D-ribosyl)imidazole. ATP + Aminoimidazole ribotide + HCO3- <=> ADP + Orthophosphate + 5-Carboxyamino-1-(5-phospho-D-ribosyl)imidazole (R07404, EC 6.3.4.18). Catalysed by 5-(carboxyamino)imidazole ribonucleotide synthase: TIA2EST22_08360.
7. 5-Carboxyamino-1-(5-phospho-D-ribosyl)imidazole <=> 1-(5-Phospho-D-ribosyl)-5-amino-4-imidazolecarboxylate (R07405, EC 5.4.99.18). Catalysed by 5-(carboxyamino)imidazole ribonucleotide mutase: TIA2EST22_08355.
8. 1-(5-Phospho-D-ribosyl)-5-amino-4-imidazolecarboxylate <=> 1-(5'-Phosphoribosyl)-5-amino-4-(N-succinocarboxamide)-imidazole. ATP + 1-(5-Phospho-D-ribosyl)-5-amino-4-imidazolecarboxylate + L-Aspartate <=> ADP + Orthophosphate + 1-(5'-Phosphoribosyl)-5-amino-4-(N-succinocarboxamide)-imidazole (R04591, EC 6.3.2.6). Catalysed by phosphoribosylaminoimidazole-succinocarboxamide synthase: TIA2EST22_09730.
9. 1-(5'-Phosphoribosyl)-5-amino-4-(N-succinocarboxamide)-imidazole <=> 1-(5'-Phosphoribosyl)-5-amino-4-imidazolecarboxamide. 1-(5'-Phosphoribosyl)-5-amino-4-(N-succinocarboxamide)-imidazole <=> Fumarate + 1-(5'-Phosphoribosyl)-5-amino-4-imidazolecarboxamide (R04559, EC 4.3.2.2). Catalysed by adenylosuccinate lyase: TIA2EST22_09750.
10. 1-(5'-Phosphoribosyl)-5-amino-4-imidazolecarboxamide <=> 1-(5'-Phosphoribosyl)-5-formamido-4-imidazolecarboxamide. 10-Formyltetrahydrofolate + 1-(5'-Phosphoribosyl)-5-amino-4-imidazolecarboxamide <=> Tetrahydrofolate + 1-(5'-Phosphoribosyl)-5-formamido-4-imidazolecarboxamide (R04560, EC 2.1.2.3). Catalysed by phosphoribosylaminoimidazolecarboxamide formyltransferase / IMP cyclohydrolase: purH (TIA2EST22_08580).
11. 1-(5'-Phosphoribosyl)-5-formamido-4-imidazolecarboxamide <=> IMP. IMP + H2O <=> 1-(5'-Phosphoribosyl)-5-formamido-4-imidazolecarboxamide (R01127, EC 3.5.4.10). Catalysed by phosphoribosylaminoimidazolecarboxamide formyltransferase / IMP cyclohydrolase: purH.

## Reaction sequence 4
1. alpha-D-Glucose <=> alpha-D-Glucose 6-phosphate. ATP + alpha-D-Glucose <=> ADP + alpha-D-Glucose 6-phosphate (R01786, EC 2.7.1.2). Catalysed by glucokinase: TIA2EST22_03660. Alternatively: Polyphosphate + alpha-D-Glucose <=> Polyphosphate + alpha-D-Glucose 6-phosphate (R02189, EC 2.7.1.63). Catalysed by polyphosphate glucokinase: TIA2EST22_10350.
2. alpha-D-Glucose 6-phosphate <=> D-Fructose 6-phosphate. Reaction R13199 (pgi), as in step 9 of reaction sequence 2.
3. D-Fructose 6-phosphate <=> D-Fructose 1,6-bisphosphate. ATP + D-Fructose 6-phosphate <=> ADP + D-Fructose 1,6-bisphosphate (R00756, EC 2.7.1.11). Catalysed by 6-phosphofructokinase 1: TIA2EST22_11105; 6-phosphofructokinase 2: TIA2EST22_00720; ATP-dependent phosphofructokinase / diphosphate-dependent phosphofructokinase: TIA2EST22_00440.
4. D-Fructose 1,6-bisphosphate <=> Glycerone phosphate + D-Glyceraldehyde 3-phosphate (R01068, EC 4.1.2.13). Catalysed by fructose-bisphosphate aldolase, class I: TIA2EST22_09905; fructose-bisphosphate aldolase, class II: TIA2EST22_09840.
5. Glycerone phosphate <=> D-Glyceraldehyde 3-phosphate. D-Glyceraldehyde 3-phosphate <=> Glycerone phosphate (R01015, EC 5.3.1.1). Catalysed by triosephosphate isomerase (TIM): tpiA (TIA2EST22_04115).
6. D-Glyceraldehyde 3-phosphate <=> 3-Phospho-D-glyceroyl phosphate. D-Glyceraldehyde 3-phosphate + Orthophosphate + NAD+ <=> 3-Phospho-D-glyceroyl phosphate + NADH + H+ (R01061, EC 1.2.1.12). Catalysed by glyceraldehyde 3-phosphate dehydrogenase (phosphorylating): TIA2EST22_04105.
7. 3-Phospho-D-glyceroyl phosphate <=> 3-Phospho-D-glycerate. ATP + 3-Phospho-D-glycerate <=> ADP + 3-Phospho-D-glyceroyl phosphate (R01512, EC 2.7.2.3). Catalysed by phosphoglycerate kinase: TIA2EST22_04110.
8. 3-Phospho-D-glycerate <=> 2-Phospho-D-glycerate. 2-Phospho-D-glycerate <=> 3-Phospho-D-glycerate (R01518, EC 5.4.2.11). Catalysed by 2,3-bisphosphoglycerate-dependent phosphoglycerate mutase: TIA2EST22_01830, TIA2EST22_04075.
9. 2-Phospho-D-glycerate <=> Phosphoenolpyruvate. 2-Phospho-D-glycerate <=> Phosphoenolpyruvate + H2O (R00658, EC 4.2.1.11). Catalysed by enolase 1/2/3: eno (TIA2EST22_02730).
10. Phosphoenolpyruvate <=> Pyruvate. ATP + Pyruvate <=> ADP + Phosphoenolpyruvate (R00200, EC 2.7.1.40). Catalysed by pyruvate kinase: TIA2EST22_03890.

## Reaction sequence 5
1. 5-Phospho-alpha-D-ribose 1-diphosphate <=> 1-(5-Phospho-D-ribosyl)-ATP. 1-(5-Phospho-D-ribosyl)-ATP + Diphosphate <=> ATP + 5-Phospho-alpha-D-ribose 1-diphosphate (R01071, EC 2.4.2.17). Catalysed by ATP phosphoribosyltransferase: hisG (TIA2EST22_07060).
2. 1-(5-Phospho-D-ribosyl)-ATP <=> Phosphoribosyl-AMP. 1-(5-Phospho-D-ribosyl)-ATP + H2O <=> Phosphoribosyl-AMP + Diphosphate (R04035, EC 3.6.1.31). Catalysed by phosphoribosyl-ATP pyrophosphohydrolase: hisE (TIA2EST22_07065).
3. Phosphoribosyl-AMP <=> 5-(5-Phospho-D-ribosylaminoformimino)-1-(5-phosphoribosyl)-imidazole-4-carboxamide. Phosphoribosyl-AMP + H2O <=> 5-(5-Phospho-D-ribosylaminoformimino)-1-(5-phosphoribosyl)-imidazole-4-carboxamide (R04037, EC 3.5.4.19). Catalysed by phosphoribosyl-AMP cyclohydrolase: hisI (TIA2EST22_05595).
4. 5-(5-Phospho-D-ribosylaminoformimino)-1-(5-phosphoribosyl)-imidazole-4-carboxamide <=> N-(5'-Phospho-D-1'-ribulosylformimino)-5-amino-1-(5''-phospho-D-ribosyl)-4-imidazolecarboxamide (R04640, EC 5.3.1.16). Catalysed by phosphoribosyl isomerase A: TIA2EST22_05740.
5. N-(5'-Phospho-D-1'-ribulosylformimino)-5-amino-1-(5''-phospho-D-ribosyl)-4-imidazolecarboxamide <=> D-erythro-1-(Imidazol-4-yl)glycerol 3-phosphate. N-(5'-Phospho-D-1'-ribulosylformimino)-5-amino-1-(5''-phospho-D-ribosyl)-4-imidazolecarboxamide + L-Glutamine <=> D-erythro-1-(Imidazol-4-yl)glycerol 3-phosphate + 1-(5'-Phosphoribosyl)-5-amino-4-imidazolecarboxamide + L-Glutamate (R04558, EC 4.3.2.10). Catalysed by imidazole glycerol-phosphate synthase subunit HisF: TIA2EST22_06870; imidazole glycerol-phosphate synthase subunit HisH: TIA2EST22_05735.
6. D-erythro-1-(Imidazol-4-yl)glycerol 3-phosphate <=> 3-(Imidazol-4-yl)-2-oxopropyl phosphate. D-erythro-1-(Imidazol-4-yl)glycerol 3-phosphate <=> 3-(Imidazol-4-yl)-2-oxopropyl phosphate + H2O (R03457, EC 4.2.1.19). Catalysed by imidazoleglycerol-phosphate dehydratase: TIA2EST22_05730.
7. 3-(Imidazol-4-yl)-2-oxopropyl phosphate <=> L-Histidinol phosphate. L-Histidinol phosphate + 2-Oxoglutarate <=> 3-(Imidazol-4-yl)-2-oxopropyl phosphate + L-Glutamate (R03243, EC 2.6.1.9). Catalysed by histidinol-phosphate aminotransferase: TIA2EST22_00160, TIA2EST22_05725.
8. L-Histidinol phosphate <=> L-Histidinol. L-Histidinol phosphate + H2O <=> L-Histidinol + Orthophosphate (R03013, EC 3.1.3.15). Catalysed by histidinol-phosphatase: TIA2EST22_06325.
9. L-Histidinol <=> L-Histidinal. L-Histidinol + NAD+ <=> L-Histidinal + NADH + H+ (R03012, EC 1.1.1.23). Catalysed by histidinol dehydrogenase: hisD (TIA2EST22_05720).
10. L-Histidinal <=> L-Histidine. L-Histidinal + H2O + NAD+ <=> L-Histidine + NADH + H+ (R01163, EC 1.1.1.23). Catalysed by histidinol dehydrogenase: hisD.

## Reaction sequence 6
1. L-Aspartate <=> 4-Phospho-L-aspartate. ATP + L-Aspartate <=> ADP + 4-Phospho-L-aspartate (R00480, EC 2.7.2.4). Catalysed by aspartate kinase: TIA2EST22_10490.
2. 4-Phospho-L-aspartate <=> L-Aspartate 4-semialdehyde. L-Aspartate 4-semialdehyde + Orthophosphate + NADP+ <=> 4-Phospho-L-aspartate + NADPH + H+ (R02291, EC 1.2.1.11). Catalysed by aspartate-semialdehyde dehydrogenase: TIA2EST22_01605.
3. L-Aspartate 4-semialdehyde <=> (2S,4S)-4-Hydroxy-2,3,4,5-tetrahydrodipicolinate. L-Aspartate 4-semialdehyde + Pyruvate <=> (2S,4S)-4-Hydroxy-2,3,4,5-tetrahydrodipicolinate + H2O (R10147, EC 4.3.3.7). Catalysed by 4-hydroxy-tetrahydrodipicolinate synthase: TIA2EST22_03240, TIA2EST22_09780.
4. (2S,4S)-4-Hydroxy-2,3,4,5-tetrahydrodipicolinate <=> 2,3,4,5-Tetrahydrodipicolinate. 2,3,4,5-Tetrahydrodipicolinate + NAD+ + H2O <=> (2S,4S)-4-Hydroxy-2,3,4,5-tetrahydrodipicolinate + NADH + H+ (R04198, EC 1.17.1.8). Catalysed by 4-hydroxy-tetrahydrodipicolinate reductase: TIA2EST22_07380. Alternatively: 2,3,4,5-Tetrahydrodipicolinate + NADP+ + H2O <=> (2S,4S)-4-Hydroxy-2,3,4,5-tetrahydrodipicolinate + NADPH + H+ (R04199, EC 1.17.1.8). Catalysed by 4-hydroxy-tetrahydrodipicolinate reductase: TIA2EST22_07380.
5. 2,3,4,5-Tetrahydrodipicolinate <=> N-Succinyl-2-L-amino-6-oxoheptanedioate. Succinyl-CoA + 2,3,4,5-Tetrahydrodipicolinate + H2O <=> CoA + N-Succinyl-2-L-amino-6-oxoheptanedioate (R04365, EC 2.3.1.117). Catalysed by 2,3,4,5-tetrahydropyridine-2,6-dicarboxylate N-succinyltransferase: TIA2EST22_03185.
6. N-Succinyl-2-L-amino-6-oxoheptanedioate <=> N-Succinyl-LL-2,6-diaminoheptanedioate. N-Succinyl-LL-2,6-diaminoheptanedioate + 2-Oxoglutarate <=> N-Succinyl-2-L-amino-6-oxoheptanedioate + L-Glutamate (R04475, EC 2.6.1.17). Catalysed by acetylornithine/N-succinyldiaminopimelate aminotransferase: TIA2EST22_06720.
7. N-Succinyl-LL-2,6-diaminoheptanedioate <=> LL-2,6-Diaminoheptanedioate. N-Succinyl-LL-2,6-diaminoheptanedioate + H2O <=> Succinate + LL-2,6-Diaminoheptanedioate (R02734, EC 3.5.1.18). Catalysed by succinyl-diaminopimelate desuccinylase: TIA2EST22_03210.
8. LL-2,6-Diaminoheptanedioate <=> meso-2,6-Diaminoheptanedioate (R02735, EC 5.1.1.7). Catalysed by diaminopimelate epimerase: dapF (TIA2EST22_05070).
9. meso-2,6-Diaminoheptanedioate <=> L-Lysine. meso-2,6-Diaminoheptanedioate <=> L-Lysine + CO2 (R00451, EC 4.1.1.20). Catalysed by diaminopimelate decarboxylase: TIA2EST22_06260.

## Reaction sequence 7
1. ADP <=> dADP. dADP + Thioredoxin disulfide + H2O <=> Thioredoxin + ADP (R02017, EC 1.17.4.1). Catalysed by ribonucleoside-diphosphate reductase alpha chain: TIA2EST22_05100, TIA2EST22_10330; ribonucleoside-diphosphate reductase beta chain: nrdF (TIA2EST22_10335).
2. dADP <=> dATP. ATP + dADP <=> ADP + dATP (R01137, EC 2.7.4.6). Catalysed by nucleoside-diphosphate kinase: TIA2EST22_04140.
3. New starting compound: GDP <=> dGDP. dGDP + Thioredoxin disulfide + H2O <=> GDP + Thioredoxin (R02019, EC 1.17.4.1). Catalysed by ribonucleoside-diphosphate reductase alpha chain: TIA2EST22_05100, TIA2EST22_10330; ribonucleoside-diphosphate reductase beta chain: nrdF.
4. dGDP <=> dGTP. ATP + dGDP <=> ADP + dGTP (R01857, EC 2.7.4.6). Catalysed by nucleoside-diphosphate kinase: TIA2EST22_04140.
5. New starting compound: CDP <=> dCDP. dCDP + Thioredoxin disulfide + H2O <=> Thioredoxin + CDP (R02024, EC 1.17.4.1). Catalysed by ribonucleoside-diphosphate reductase alpha chain: TIA2EST22_05100, TIA2EST22_10330; ribonucleoside-diphosphate reductase beta chain: nrdF.
6. dCDP <=> dCTP. ATP + dCDP <=> ADP + dCTP (R02326, EC 2.7.4.6). Catalysed by nucleoside-diphosphate kinase: TIA2EST22_04140.
7. New starting compound: UDP <=> dUDP. dUDP + Thioredoxin disulfide + H2O <=> Thioredoxin + UDP (R02018, EC 1.17.4.1). Catalysed by ribonucleoside-diphosphate reductase alpha chain: TIA2EST22_05100, TIA2EST22_10330; ribonucleoside-diphosphate reductase beta chain: nrdF.
8. dUDP <=> dUTP. ATP + dUDP <=> ADP + dUTP (R02331, EC 2.7.4.6). Catalysed by nucleoside-diphosphate kinase: TIA2EST22_04140.

## Reaction sequence 8
1. D-Fructose 6-phosphate <=> D-Glucosamine 6-phosphate. L-Glutamine + D-Fructose 6-phosphate <=> L-Glutamate + D-Glucosamine 6-phosphate (R00768, EC 2.6.1.16). Catalysed by glutamine---fructose-6-phosphate transaminase (isomerizing): TIA2EST22_08805.
2. D-Glucosamine 6-phosphate <=> alpha-D-Glucosamine 1-phosphate. alpha-D-Glucosamine 1-phosphate <=> D-Glucosamine 6-phosphate (R02060, EC 5.4.2.10). Catalysed by phosphoglucosamine mutase: TIA2EST22_08835.
3. alpha-D-Glucosamine 1-phosphate <=> N-Acetyl-alpha-D-glucosamine 1-phosphate. Acetyl-CoA + alpha-D-Glucosamine 1-phosphate <=> CoA + N-Acetyl-alpha-D-glucosamine 1-phosphate (R05332, EC 2.3.1.157). Catalysed by bifunctional UDP-N-acetylglucosamine pyrophosphorylase / glucosamine-1-phosphate N-acetyltransferase: TIA2EST22_02650.
4. N-Acetyl-alpha-D-glucosamine 1-phosphate <=> UDP-N-acetyl-alpha-D-glucosamine. UTP + N-Acetyl-alpha-D-glucosamine 1-phosphate <=> Diphosphate + UDP-N-acetyl-alpha-D-glucosamine (R00416, EC 2.7.7.23). Catalysed by UDP-N-acetylglucosamine/UDP-N-acetylgalactosamine diphosphorylase: TIA2EST22_04590; bifunctional UDP-N-acetylglucosamine pyrophosphorylase / glucosamine-1-phosphate N-acetyltransferase: TIA2EST22_02650.
5. UDP-N-acetyl-alpha-D-glucosamine <=> UDP-N-acetyl-3-(1-carboxyvinyl)-D-glucosamine. Phosphoenolpyruvate + UDP-N-acetyl-alpha-D-glucosamine <=> UDP-N-acetyl-3-(1-carboxyvinyl)-D-glucosamine + Orthophosphate (R00660, EC 2.5.1.7). Catalysed by UDP-N-acetylglucosamine 1-carboxyvinyltransferase: TIA2EST22_06100.
6. UDP-N-acetyl-3-(1-carboxyvinyl)-D-glucosamine <=> UDP-N-acetylmuramate. UDP-N-acetylmuramate + NAD+ <=> UDP-N-acetyl-3-(1-carboxyvinyl)-D-glucosamine + NADH + H+ (R03191, EC 1.3.1.98). Catalysed by UDP-N-acetylmuramate dehydrogenase: murB (TIA2EST22_09260). Alternatively: UDP-N-acetylmuramate + NADP+ <=> UDP-N-acetyl-3-(1-carboxyvinyl)-D-glucosamine + NADPH + H+ (R03192, EC 1.3.1.98). Catalysed by UDP-N-acetylmuramate dehydrogenase: murB.

## Reaction sequence 9
1. L-Aspartate <=> 4-Phospho-L-aspartate. Reaction R00480 (TIA2EST22_10490), as in step 1 of reaction sequence 6.
2. 4-Phospho-L-aspartate <=> L-Aspartate 4-semialdehyde. Reaction R02291 (TIA2EST22_01605), as in step 2 of reaction sequence 6.
3. L-Aspartate 4-semialdehyde <=> L-Homoserine. L-Homoserine + NAD+ <=> L-Aspartate 4-semialdehyde + NADH + H+ (R01773, EC 1.1.1.3). Catalysed by homoserine dehydrogenase: TIA2EST22_06255. Alternatively: L-Homoserine + NADP+ <=> L-Aspartate 4-semialdehyde + NADPH + H+ (R01775, EC 1.1.1.3). Catalysed by homoserine dehydrogenase: TIA2EST22_06255.
4. L-Homoserine <=> O-Phospho-L-homoserine. ATP + L-Homoserine <=> ADP + O-Phospho-L-homoserine (R01771, EC 2.7.1.39). Catalysed by homoserine kinase: TIA2EST22_06245.
5. O-Phospho-L-homoserine <=> L-Threonine. O-Phospho-L-homoserine + H2O <=> L-Threonine + Orthophosphate (R01466, EC 4.2.3.1). Catalysed by threonine synthase: TIA2EST22_06250.

## Reaction sequence 10
1. UDP <=> dUDP. Reaction R02018 (TIA2EST22_05100, TIA2EST22_10330, nrdF), as in step 7 of reaction sequence 7.
2. dUDP <=> dUTP. Reaction R02331 (TIA2EST22_04140), as in step 8 of reaction sequence 7.
3. dUTP <=> dUMP. dUTP + H2O <=> dUMP + Diphosphate (R02100, EC 3.6.1.23). Catalysed by dUTP diphosphatase: TIA2EST22_05245.
4. dUMP <=> dTMP. dUMP + 5,10-Methylenetetrahydrofolate <=> Dihydrofolate + dTMP (R02101, EC 2.1.1.45). Catalysed by thymidylate synthase: TIA2EST22_08200.
5. dTMP <=> dTDP. ATP + dTMP <=> ADP + dTDP (R02094, EC 2.7.4.9). Catalysed by dTMP kinase: TIA2EST22_01255.
6. dTDP <=> dTTP. ATP + dTDP <=> ADP + dTTP (R02093, EC 2.7.4.6). Catalysed by nucleoside-diphosphate kinase: TIA2EST22_04140.

## Reaction sequence 11
1. L-Glutamate <=> N-Acetyl-L-glutamate. Acetyl-CoA + L-Glutamate <=> CoA + N-Acetyl-L-glutamate (R00259, EC 2.3.1.1). Catalysed by glutamate N-acetyltransferase / amino-acid N-acetyltransferase: TIA2EST22_06730.
2. N-Acetyl-L-glutamate <=> N-Acetyl-L-glutamate 5-phosphate. ATP + N-Acetyl-L-glutamate <=> ADP + N-Acetyl-L-glutamate 5-phosphate (R02649, EC 2.7.2.8). Catalysed by acetylglutamate kinase: TIA2EST22_06725.
3. N-Acetyl-L-glutamate 5-phosphate <=> N-Acetyl-L-glutamate 5-semialdehyde. N-Acetyl-L-glutamate 5-semialdehyde + Orthophosphate + NADP+ <=> N-Acetyl-L-glutamate 5-phosphate + NADPH + H+ (R03443, EC 1.2.1.38). Catalysed by N-acetyl-gamma-glutamyl-phosphate reductase: TIA2EST22_06735.
4. N-Acetyl-L-glutamate 5-semialdehyde <=> N-Acetylornithine. N-Acetylornithine + 2-Oxoglutarate <=> N-Acetyl-L-glutamate 5-semialdehyde + L-Glutamate (R02283, EC 2.6.1.11). Catalysed by acetylornithine/N-succinyldiaminopimelate aminotransferase: TIA2EST22_06720.
5. N-Acetylornithine <=> L-Ornithine. N-Acetylornithine + L-Glutamate <=> L-Ornithine + N-Acetyl-L-glutamate (R02282, EC 2.3.1.35). Catalysed by glutamate N-acetyltransferase / amino-acid N-acetyltransferase: TIA2EST22_06730.

## Reaction sequence 12
1. IMP <=> Xanthosine 5'-phosphate. IMP + NAD+ + H2O <=> Xanthosine 5'-phosphate + NADH + H+ (R01130, EC 1.1.1.205). Catalysed by IMP dehydrogenase: TIA2EST22_08675, TIA2EST22_08680.
2. Xanthosine 5'-phosphate <=> GMP. ATP + Xanthosine 5'-phosphate + Ammonia <=> AMP + Diphosphate + GMP (R01230, EC 6.3.5.2). Catalysed by GMP synthase (glutamine-hydrolysing): TIA2EST22_08660. Alternatively: ATP + Xanthosine 5'-phosphate + L-Glutamine + H2O <=> AMP + Diphosphate + GMP + L-Glutamate (R01231, EC 6.3.5.2). Catalysed by GMP synthase (glutamine-hydrolysing): TIA2EST22_08660.
3. GMP <=> GDP. ATP + GMP <=> ADP + GDP (R00332, EC 2.7.4.8). Catalysed by guanylate kinase: TIA2EST22_05920.
4. GDP <=> GTP. ATP + GDP <=> ADP + GTP (R00330, EC 2.7.4.6). Catalysed by nucleoside-diphosphate kinase: TIA2EST22_04140.

## Reaction sequence 13
1. UMP <=> UDP. ATP + UMP <=> ADP + UDP (R00158, EC 2.7.4.22). Catalysed by uridylate kinase: pyrH (TIA2EST22_07620).
2. UDP <=> UTP. ATP + UDP <=> ADP + UTP (R00156, EC 2.7.4.6). Catalysed by nucleoside-diphosphate kinase: TIA2EST22_04140.
3. UTP <=> CTP. ATP + UTP + Ammonia <=> ADP + Orthophosphate + CTP (R00571, EC 6.3.4.2). Catalysed by CTP synthase: pyrG (TIA2EST22_06940). Alternatively: ATP + UTP + L-Glutamine + H2O <=> ADP + Orthophosphate + CTP + L-Glutamate (R00573, EC 6.3.4.2). Catalysed by CTP synthase: pyrG.
4. CTP <=> CDP. ATP + CDP <=> ADP + CTP (R00570, EC 2.7.4.6). Catalysed by nucleoside-diphosphate kinase: TIA2EST22_04140.

## Reaction sequence 14
1. D-Glucuronate <=> D-Fructuronate (R01482, EC 5.3.1.12). Catalysed by glucuronate isomerase: TIA2EST22_11535.
2. D-Fructuronate <=> D-Mannonate. D-Mannonate + NAD+ <=> D-Fructuronate + NADH + H+ (R02454, EC 1.1.1.57). Catalysed by fructuronate reductase: TIA2EST22_11530.
3. D-Mannonate <=> 2-Dehydro-3-deoxy-D-gluconate. D-Mannonate <=> 2-Dehydro-3-deoxy-D-gluconate + H2O (R05606, EC 4.2.1.8). Catalysed by mannonate dehydratase: TIA2EST22_11525.
4. 2-Dehydro-3-deoxy-D-gluconate <=> 2-Dehydro-3-deoxy-6-phospho-D-gluconate. ATP + 2-Dehydro-3-deoxy-D-gluconate <=> ADP + 2-Dehydro-3-deoxy-6-phospho-D-gluconate (R01541, EC 2.7.1.45). Catalysed by 2-dehydro-3-deoxygluconokinase: TIA2EST22_01860, TIA2EST22_04400.
5. 2-Dehydro-3-deoxy-6-phospho-D-gluconate <=> Pyruvate + D-Glyceraldehyde 3-phosphate. 2-Dehydro-3-deoxy-6-phospho-D-gluconate <=> D-Glyceraldehyde 3-phosphate + Pyruvate (R05605, EC 4.1.2.14). Catalysed by 2-dehydro-3-deoxyphosphogluconate aldolase / (4S)-4-hydroxy-2-oxoglutarate aldolase: TIA2EST22_01865, TIA2EST22_10410.

## Reaction sequence 15
1. Pantothenate <=> D-4'-Phosphopantothenate. ATP + Pantothenate <=> ADP + D-4'-Phosphopantothenate (R03018, EC 2.7.1.33). Catalysed by type I pantothenate kinase: TIA2EST22_08825.
2. D-4'-Phosphopantothenate <=> (R)-4'-Phosphopantothenoyl-L-cysteine. CTP + D-4'-Phosphopantothenate + L-Cysteine <=> CMP + Diphosphate + (R)-4'-Phosphopantothenoyl-L-cysteine (R04231, EC 6.3.2.5). Catalysed by phosphopantothenoylcysteine decarboxylase / phosphopantothenate---cysteine ligase: TIA2EST22_05930.
3. (R)-4'-Phosphopantothenoyl-L-cysteine <=> Pantetheine 4'-phosphate. (R)-4'-Phosphopantothenoyl-L-cysteine <=> Pantetheine 4'-phosphate + CO2 (R03269, EC 4.1.1.36). Catalysed by phosphopantothenoylcysteine decarboxylase / phosphopantothenate---cysteine ligase: TIA2EST22_05930.
4. Pantetheine 4'-phosphate <=> Dephospho-CoA. ATP + Pantetheine 4'-phosphate <=> Diphosphate + Dephospho-CoA (R03035, EC 2.7.7.3). Catalysed by pantetheine-phosphate adenylyltransferase: TIA2EST22_07340.
5. Dephospho-CoA <=> CoA. ATP + Dephospho-CoA <=> ADP + CoA (R00130, EC 2.7.1.24). Catalysed by dephospho-CoA kinase: TIA2EST22_03970.

## Reaction sequence 16
1. Pimeloyl-[acyl-carrier protein] <=> 8-Amino-7-oxononanoate. Pimeloyl-[acyl-carrier protein] + L-Alanine <=> 8-Amino-7-oxononanoate + Acyl-carrier protein + CO2 (R10124, EC 2.3.1.47). Catalysed by 8-amino-7-oxononanoate synthase: TIA2EST22_09135.
2. New starting compound: Pimeloyl-CoA <=> 8-Amino-7-oxononanoate. Pimeloyl-CoA + L-Alanine <=> 8-Amino-7-oxononanoate + CoA + CO2 (R03210, EC 2.3.1.47). Catalysed by 8-amino-7-oxononanoate synthase: TIA2EST22_09135.
3. 8-Amino-7-oxononanoate <=> 7,8-Diaminononanoate. S-Adenosyl-L-methionine + 8-Amino-7-oxononanoate <=> S-Adenosyl-4-methylthio-2-oxobutanoate + 7,8-Diaminononanoate (R03231, EC 2.6.1.62). Catalysed by adenosylmethionine---8-amino-7-oxononanoate aminotransferase: TIA2EST22_04810.
4. 7,8-Diaminononanoate <=> Dethiobiotin. ATP + 7,8-Diaminononanoate + CO2 <=> ADP + Orthophosphate + Dethiobiotin (R03182, EC 6.3.3.3). Catalysed by dethiobiotin synthetase: TIA2EST22_04815.
5. Dethiobiotin <=> Biotin. Dethiobiotin + Sulfur donor + 2 S-Adenosyl-L-methionine + 2 e- + 2 H+ <=> Biotin + 2 L-Methionine + 2 5'-Deoxyadenosine (R01078, EC 2.8.1.6). Catalysed by biotin synthase: TIA2EST22_07015.

## Reaction sequence 17
1. IMP <=> N6-(1,2-Dicarboxyethyl)-AMP. GTP + IMP + L-Aspartate <=> GDP + Orthophosphate + N6-(1,2-Dicarboxyethyl)-AMP (R01135, EC 6.3.4.4). Catalysed by adenylosuccinate synthase: TIA2EST22_09760.
2. N6-(1,2-Dicarboxyethyl)-AMP <=> AMP. N6-(1,2-Dicarboxyethyl)-AMP <=> Fumarate + AMP (R01083, EC 4.3.2.2). Catalysed by adenylosuccinate lyase: TIA2EST22_09750.
3. AMP <=> ADP. ATP + AMP <=> 2 ADP (R00127, EC 2.7.4.3). Catalysed by adenylate kinase: TIA2EST22_08995.

The pathway described above: Metabolic pathways - Cutibacterium acnes TypeIA2 P.acn17
KEGG pathway pav01100
Class: Pathway map
